Glycine, serine and threonine metabolism in an organism or community that the file does not name
Subsystem of NP_bin_35_pep (JianfengLiu1/Biohydrogen_GEMs_iMeta), a genome-scale metabolic model of an organism or community that the file does not name. It holds 3 reactions and 5 genes.
The model file names no subsystems; reactions are grouped by the subsystem or pathway that their identifiers have in BiGG, VMH, KEGG or MetaCyc, so a group may be only a fragment of its pathway.

- Glycine + H+ + Lipoylprotein S2X => S Aminomethyldihydrolipoylprotein CH6NS2X + CO2 in the cytosol. Glycine-cleavage complex (EC 1.4.4.2), encoded by (NP_bin_35_GM002078 and NP_bin_35_GM002079) or (NP_bin_35_GM000431 and NP_bin_35_GM002078 and NP_bin_35_GM002079) or (NP_bin_35_GM000431 and NP_bin_35_GM002077 and NP_bin_35_GM002078 and NP_bin_35_GM002079).
- 2-Oxobutanoate + CoA + NAD+ => CO2 + NADH + Propanoyl-CoA in the cytosol. 2-Oxobutanoate dehydrogenase, cytosolic, encoded by NP_bin_35_GM000431.
- L-Serine <=> D-Serine in the cytosol. Serine racemase (EC 5.1.1.10, 5.1.1.18), encoded by NP_bin_35_GM001234.

Genes: NP_bin_35_GM002078, NP_bin_35_GM002079, NP_bin_35_GM000431, NP_bin_35_GM002077, NP_bin_35_GM001234